Alternate Carbon and Nitrogen source, Amines and Polyamines Metabolism in an organism or community that the file does not name
Subsystem of P2_D4 (Mvgnu/glyclact), a genome-scale metabolic model of an organism or community that the file does not name. It holds 9 reactions and 6 genes.
The model file names no subsystems; reactions are grouped by the subsystem or pathway that their identifiers have in BiGG, VMH, KEGG or MetaCyc, so a group may be only a fragment of its pathway.

- Betaine aldehyde + H2O + NADP+ => Glycine betaine + 2 H+ + NADPH in the cytosol. Betaine-aldehyde dehydrogenase (EC 1.2.1.8), encoded by EOLJMFIJ_03234.
- Glycine betaine + H2O + O2 => N,N-Dimethylglycine + Formaldehyde + Hydrogen peroxide in the cytosol. Glycine betaine demethylase, no gene assigned.
- N,N-Dimethylglycine + H2O + NAD+ <=> Formaldehyde + H+ + NADH + Sarcosine in the cytosol. Dimethylglycine dehydrogenase, encoded by EOLJMFIJ_00662.
- Choline sulfate + H2O => Choline + H+ + Sulfate in the cytosol. CHOLINE-SULFATASE-RXN (EC 3.1.6.6), encoded by EOLJMFIJ_01375.
- Creatine cytosol + H2O => Sarcosine + Urea in the cytosol. Creatinase, no gene assigned.
- L-Carnitine + NAD+ => 3 dehydrocarnitine + H+ + NADH in the cytosol. Carnitine 3 dehydrogenase, no gene assigned.
- 3 dehydrocarnitine + Succinyl-CoA => 3 dehydrocarnitine coenzyme A + Succinate in the cytosol. 3 oxoacid CoA transferase  Succinyl CoA dehydrocarnitine, encoded by EOLJMFIJ_00958 and EOLJMFIJ_00959.
- CoA + 3 dehydrocarnitine coenzyme A <=> Acetyl-CoA + Glycine betaine coenzyme A in the cytosol. Glycine betaine CoA C acetyltransferase, encoded by EOLJMFIJ_00957.
- Glycine betaine coenzyme A + H2O => CoA + Glycine betaine + H+ in the cytosol. Glycine betaine CoA thioesterase, no gene assigned.